Mannose type O-glycan biosynthesis - Bradyrhizobium sp. I71
KEGG pathway brai00515
Organism: Bradyrhizobium sp. I71 (Prokaryotes > Bacteria > Alphaproteobacteria > Bradyrhizobium)
The steps and any description are KEGG's general ones. This genome's genes are matched to them by orthology.
Only part of this genome's gene assignments is listed here.
Class: Metabolism > Glycan biosynthesis and metabolism

Reactions
* Dolichyl phosphate D-mannose + [Protein]-L-serine => (Man)1 (Ser/Thr)1. Dolichyl phosphate D-mannose + [Protein]-L-serine <=> Dolichyl phosphate + G13027 (R07620, EC 2.4.1.109). Catalysed by dolichyl-phosphate-mannose-protein mannosyltransferase: FJV43_25155.
